SRR9275002.asm1 (Gibbons-Lab/2021_microbiome_course_data): Transport, Inner Membrane (part 2 of 2)
Organism: an organism or community that the file does not name
204 reactions and 96 genes.
The model file names no subsystems; reactions are grouped by the subsystem or pathway that their identifiers have in BiGG, VMH, KEGG or MetaCyc, so a group may be only a fragment of its pathway.

105. S-methylmethionine permease (periplasm) (MMETt2pp)
   H+ [periplasm] + S-Methyl-L-methionine [periplasm] → H+ [cytosol] + S-Methyl-L-methionine [cytosol]
   Genes: k141_81_40

106. Nitrate transport via ABC system (periplasm) (NO3abcpp), EC 3.6.3.26
   ATP [cytosol] + H2O [cytosol] + Nitrate [periplasm] → ADP [cytosol] + H+ [cytosol] + Nitrate [cytosol] + Phosphate [cytosol]
   Genes: k141_68_24

107. Ornithine transport via ABC system (periplasm) (ORNabcpp), EC 3.6.3.21
   ATP [cytosol] + H2O [cytosol] + Ornithine [periplasm] → ADP [cytosol] + H+ [cytosol] + Ornithine [cytosol] + Phosphate [cytosol]
   Genes: k141_29_163 or (k141_29_163 and k141_47_34) or (k141_29_163 and k141_47_33 and k141_47_34) or (k141_41_108 and k141_41_54 and k141_41_57 and k141_47_34)

108. Phosphatidate transport via ABC system (n-C12:0, periplasm) (PA120abcpp)
   ATP [cytosol] + H2O [cytosol] + 1,2-didodecanoyl-sn-glycerol 3-phosphate [cytosol] → ADP [cytosol] + H+ [cytosol] + 1,2-didodecanoyl-sn-glycerol 3-phosphate [periplasm] + Phosphate [cytosol]
   Genes: k141_74_40

109. Phosphatidate transport via ABC system (n-C14:0, periplasm) (PA140abcpp)
   ATP [cytosol] + H2O [cytosol] + 1,2-ditetradecanoyl-sn-glycerol 3-phosphate [cytosol] → ADP [cytosol] + H+ [cytosol] + 1,2-ditetradecanoyl-sn-glycerol 3-phosphate [periplasm] + Phosphate [cytosol]
   Genes: k141_74_40

110. Phosphatidate transport via ABC system (n-C14:1, periplasm) (PA141abcpp)
   ATP [cytosol] + H2O [cytosol] + 1,2-ditetradec-7-enoyl-sn-glycerol 3-phosphate [cytosol] → ADP [cytosol] + H+ [cytosol] + 1,2-ditetradec-7-enoyl-sn-glycerol 3-phosphate [periplasm] + Phosphate [cytosol]
   Genes: k141_74_40

111. Phosphatidate transport via ABC system (n-C16:0, periplasm) (PA160abcpp)
   ATP [cytosol] + H2O [cytosol] + 1,2-dihexadecanoyl-sn-glycerol 3-phosphate [cytosol] → ADP [cytosol] + H+ [cytosol] + 1,2-dihexadecanoyl-sn-glycerol 3-phosphate [periplasm] + Phosphate [cytosol]
   Genes: k141_74_40

112. Phosphatidate transport via ABC system (n-C16:1, periplasm) (PA161abcpp)
   ATP [cytosol] + H2O [cytosol] + 1,2-dihexadec-9-enoyl-sn-glycerol 3-phosphate [cytosol] → ADP [cytosol] + H+ [cytosol] + 1,2-dihexadec-9-enoyl-sn-glycerol 3-phosphate [periplasm] + Phosphate [cytosol]
   Genes: k141_74_40

113. Phosphatidate transport via ABC system (n-C18:0, periplasm) (PA180abcpp)
   ATP [cytosol] + H2O [cytosol] + 1,2-dioctadecanoyl-sn-glycerol 3-phosphate [cytosol] → ADP [cytosol] + H+ [cytosol] + 1,2-dioctadecanoyl-sn-glycerol 3-phosphate [periplasm] + Phosphate [cytosol]
   Genes: k141_74_40

114. Phosphatidate transport via ABC system (n-C18:1, periplasm) (PA181abcpp)
   ATP [cytosol] + H2O [cytosol] + 1,2-dioctadec-11-enoyl-sn-glycerol 3-phosphate [cytosol] → ADP [cytosol] + H+ [cytosol] + 1,2-dioctadec-11-enoyl-sn-glycerol 3-phosphate [periplasm] + Phosphate [cytosol]
   Genes: k141_74_40

115. Phosphatidylethanolamine transport via ABC system (n-C12:0, periplasm) (PE120abcpp)
   ATP [cytosol] + H2O [cytosol] + Phosphatidylethanolamine (didodecanoyl, n-C12:0) [cytosol] → ADP [cytosol] + H+ [cytosol] + Phosphatidylethanolamine (didodecanoyl, n-C12:0) [periplasm] + Phosphate [cytosol]
   Genes: k141_74_40

116. Phosphatidylethanolamine transport via ABC system (n-C14:0, periplasm) (PE140abcpp)
   ATP [cytosol] + H2O [cytosol] + Phosphatidylethanolamine (ditetradecanoyl, n-C14:0) [cytosol] → ADP [cytosol] + H+ [cytosol] + Phosphatidylethanolamine (ditetradecanoyl, n-C14:0) [periplasm] + Phosphate [cytosol]
   Genes: k141_74_40

117. Phosphatidylethanolamine transport via ABC system (n-C14:1, periplasm) (PE141abcpp)
   ATP [cytosol] + H2O [cytosol] + Phosphatidylethanolamine (ditetradec-7-enoyl, n-C14:1) [cytosol] → ADP [cytosol] + H+ [cytosol] + Phosphatidylethanolamine (ditetradec-7-enoyl, n-C14:1) [periplasm] + Phosphate [cytosol]
   Genes: k141_74_40

118. Phosphatidylethanolamine transport via ABC system (n-C16:0, periplasm) (PE160abcpp)
   ATP [cytosol] + H2O [cytosol] + Phosphatidylethanolamine (dihexadecanoyl, n-C16:0) [cytosol] → ADP [cytosol] + H+ [cytosol] + Phosphatidylethanolamine (dihexadecanoyl, n-C16:0) [periplasm] + Phosphate [cytosol]
   Genes: k141_74_40

119. Phosphatidylethanolamine transport via ABC system (n-C16:1, periplasm) (PE161abcpp)
   ATP [cytosol] + H2O [cytosol] + Phosphatidylethanolamine (dihexadec-9enoyl, n-C16:1) [cytosol] → ADP [cytosol] + H+ [cytosol] + Phosphatidylethanolamine (dihexadec-9enoyl, n-C16:1) [periplasm] + Phosphate [cytosol]
   Genes: k141_74_40

120. Phosphatidylethanolamine transport via ABC system (n-C18:0, periplasm) (PE180abcpp)
   ATP [cytosol] + H2O [cytosol] + Phosphatidylethanolamine (dioctadecanoyl, n-C18:0) [cytosol] → ADP [cytosol] + H+ [cytosol] + Phosphatidylethanolamine (dioctadecanoyl, n-C18:0) [periplasm] + Phosphate [cytosol]
   Genes: k141_74_40

121. Phosphatidylethanolamine transport via ABC system (n-C18:1, periplasm) (PE181abcpp)
   ATP [cytosol] + H2O [cytosol] + Phosphatidylethanolamine (dioctadec-11-enoyl, n-C18:1) [cytosol] → ADP [cytosol] + H+ [cytosol] + Phosphatidylethanolamine (dioctadec-11-enoyl, n-C18:1) [periplasm] + Phosphate [cytosol]
   Genes: k141_74_40

122. Phosphatidylglycerol transport via ABC system (n-C12:0, periplasm) (PG120abcpp)
   ATP [cytosol] + H2O [cytosol] + Phosphatidylglycerol (didodecanoyl, n-C12:0) [cytosol] → ADP [cytosol] + H+ [cytosol] + Phosphatidylglycerol (didodecanoyl, n-C12:0) [periplasm] + Phosphate [cytosol]
   Genes: k141_74_40

123. Phosphatidylglycerol transport via ABC system (n-C14:0, periplasm) (PG140abcpp)
   ATP [cytosol] + H2O [cytosol] + Phosphatidylglycerol (ditetradecanoyl, n-C14:0) [cytosol] → ADP [cytosol] + H+ [cytosol] + Phosphatidylglycerol (ditetradecanoyl, n-C14:0) [periplasm] + Phosphate [cytosol]
   Genes: k141_74_40

124. Phosphatidylglycerol transport via ABC system (n-C14:1, periplasm) (PG141abcpp)
   ATP [cytosol] + H2O [cytosol] + Phosphatidylglycerol (ditetradec-7-enoyl, n-C14:1) [cytosol] → ADP [cytosol] + H+ [cytosol] + Phosphatidylglycerol (ditetradec-7-enoyl, n-C14:1) [periplasm] + Phosphate [cytosol]
   Genes: k141_74_40

125. Phosphatidylglycerol transport via ABC system (n-C16:0, periplasm) (PG160abcpp)
   ATP [cytosol] + H2O [cytosol] + Phosphatidylglycerol (dihexadecanoyl, n-C16:0) [cytosol] → ADP [cytosol] + H+ [cytosol] + Phosphatidylglycerol (dihexadecanoyl, n-C16:0) [periplasm] + Phosphate [cytosol]
   Genes: k141_74_40

126. Phosphatidylglycerol transport via ABC system (n-C16:1, periplasm) (PG161abcpp)
   ATP [cytosol] + H2O [cytosol] + Phosphatidylglycerol (dihexadec-9-enoyl, n-C16:1) [cytosol] → ADP [cytosol] + H+ [cytosol] + Phosphatidylglycerol (dihexadec-9-enoyl, n-C16:1) [periplasm] + Phosphate [cytosol]
   Genes: k141_74_40

127. Phosphatidylglycerol transport via ABC system (n-C18:0, periplasm) (PG180abcpp)
   ATP [cytosol] + H2O [cytosol] + Phosphatidylglycerol (dioctadecanoyl, n-C18:0) [cytosol] → ADP [cytosol] + H+ [cytosol] + Phosphatidylglycerol (dioctadecanoyl, n-C18:0) [periplasm] + Phosphate [cytosol]
   Genes: k141_74_40

128. Phosphatidylglycerol transport via ABC system (n-C18:1, periplasm) (PG181abcpp)
   ATP [cytosol] + H2O [cytosol] + Phosphatidylglycerol (dioctadec-11-enoyl, n-C18:1) [cytosol] → ADP [cytosol] + H+ [cytosol] + Phosphatidylglycerol (dioctadec-11-enoyl, n-C18:1) [periplasm] + Phosphate [cytosol]
   Genes: k141_74_40

129. Phosphatidylglycerophosphate transport via ABC system (n-C12:0, periplasm) (PGP120abcpp)
   ATP [cytosol] + H2O [cytosol] + Phosphatidylglycerophosphate (didodecanoyl, n-C12:0) [cytosol] → ADP [cytosol] + H+ [cytosol] + Phosphatidylglycerophosphate (didodecanoyl, n-C12:0) [periplasm] + Phosphate [cytosol]
   Genes: k141_74_40

130. Phosphatidylglycerophosphate transport via ABC system (n-C14:0, periplasm) (PGP140abcpp)
   ATP [cytosol] + H2O [cytosol] + Phosphatidylglycerophosphate (ditetradecanoyl, n-C14:0) [cytosol] → ADP [cytosol] + H+ [cytosol] + Phosphatidylglycerophosphate (ditetradecanoyl, n-C14:0) [periplasm] + Phosphate [cytosol]
   Genes: k141_74_40

131. Phosphatidylglycerophosphate transport via ABC system (n-C14:1, periplasm) (PGP141abcpp)
   ATP [cytosol] + H2O [cytosol] + Phosphatidylglycerophosphate (ditetradec-7-enoyl, n-C14:1) [cytosol] → ADP [cytosol] + H+ [cytosol] + Phosphatidylglycerophosphate (ditetradec-7-enoyl, n-C14:1) [periplasm] + Phosphate [cytosol]
   Genes: k141_74_40

132. Phosphatidylglycerophosphate transport via ABC system (n-C16:0, periplasm) (PGP160abcpp)
   ATP [cytosol] + H2O [cytosol] + Phosphatidylglycerophosphate (dihexadecanoyl, n-C16:0) [cytosol] → ADP [cytosol] + H+ [cytosol] + Phosphatidylglycerophosphate (dihexadecanoyl, n-C16:0) [periplasm] + Phosphate [cytosol]
   Genes: k141_74_40

133. Phosphatidylglycerophosphate transport via ABC system (n-C16:1, periplasm) (PGP161abcpp)
   ATP [cytosol] + H2O [cytosol] + Phosphatidylglycerophosphate (dihexadec-9-enoyl, n-C16:1) [cytosol] → ADP [cytosol] + H+ [cytosol] + Phosphatidylglycerophosphate (dihexadec-9-enoyl, n-C16:1) [periplasm] + Phosphate [cytosol]
   Genes: k141_74_40

134. Phosphatidylglycerophosphate transport via ABC system (n-C18:0, periplasm) (PGP180abcpp)
   ATP [cytosol] + H2O [cytosol] + Phosphatidylglycerophosphate (dioctadecanoyl, n-C18:0) [cytosol] → ADP [cytosol] + H+ [cytosol] + Phosphatidylglycerophosphate (dioctadecanoyl, n-C18:0) [periplasm] + Phosphate [cytosol]
   Genes: k141_74_40

135. Phosphatidylglycerophosphate transport via ABC system (n-C18:1, periplasm) (PGP181abcpp)
   ATP [cytosol] + H2O [cytosol] + Phosphatidylglycerophosphate (dioctadec-11-enoyl, n-C18:1) [cytosol] → ADP [cytosol] + H+ [cytosol] + Phosphatidylglycerophosphate (dioctadec-11-enoyl, n-C18:1) [periplasm] + Phosphate [cytosol]
   Genes: k141_74_40

136. L-phenylalanine reversible transport via proton symport (periplasm) (PHEt2rpp)
   H+ [periplasm] + L-Phenylalanine [periplasm] → H+ [cytosol] + L-Phenylalanine [cytosol]
   Genes: k141_74_61

137. Na+/Propionate symporter (periplasm) (PPAt4pp)
   Sodium [periplasm] + Propionate (n-C3:0) [periplasm] → Sodium [cytosol] + Propionate (n-C3:0) [cytosol]
   Genes: k141_10_31

138. L-proline transport via ABC system (periplasm) (PROabcpp)
   ATP [cytosol] + H2O [cytosol] + L-Proline [periplasm] → ADP [cytosol] + H+ [cytosol] + Phosphate [cytosol] + L-Proline [cytosol]
   Genes: k141_29_179 or k141_67_8 or (k141_41_109 and k141_41_111 and k141_41_56) or (k141_77_11 and k141_77_12 and k141_77_13 and k141_77_14)

139. L-proline reversible transport via proton symport (periplasm) (PROt2rpp)
   H+ [periplasm] + L-Proline [periplasm] → H+ [cytosol] + L-Proline [cytosol]
   Genes: k141_41_118 or k141_74_61

140. Na+/Proline-L symporter (periplasm) (PROt4pp)
   Sodium [periplasm] + L-Proline [periplasm] → Sodium [cytosol] + L-Proline [cytosol]
   Genes: k141_10_31

141. Putrescine transport via ABC system (periplasm) (PTRCabcpp), EC 3.6.3.31
   ATP [cytosol] + H2O [cytosol] + Putrescine [periplasm] → ADP [cytosol] + H+ [cytosol] + Phosphate [cytosol] + Putrescine [cytosol]
   Genes: k141_47_27 or k141_87_9 or k141_8_6 or (k141_74_30 and k141_87_9)

142. Putrescine transport in via proton symport (PTRCt2pp)
   H+ [periplasm] + Putrescine [periplasm] → H+ [cytosol] + Putrescine [cytosol]
   Genes: k141_47_66

143. Quinate transport (periplasm) (QUIN2tpp)
   Quinate [periplasm] ⇌ Quinate [cytosol]

144. Quinateproton symport transport (QUINtpp)
   H+ [periplasm] + Quinate [periplasm] → H+ [cytosol] + Quinate [cytosol]
   Genes: k141_46_176

145. R 3 Hydroxy acid transport diffusion C142   periplasm (RHA142tpp)
   3 hydroxy 5Z 8Z tetradecedienic acid [periplasm] ⇌ 3 hydroxy 5Z 8Z tetradecedienic acid [cytosol]

146. D-ribose transport via ABC system (periplasm) (RIBabcpp), EC 3.6.3.17
   ATP [cytosol] + H2O [cytosol] + D-Ribose [periplasm] → ADP [cytosol] + H+ [cytosol] + Phosphate [cytosol] + D-Ribose [cytosol]
   Genes: k141_77_42 or (k141_41_96 and k141_77_42) or (k141_41_96 and k141_41_97 and k141_41_99) or (k141_41_97 and k141_41_98 and k141_41_99) or (k141_41_97 and k141_41_99 and k141_77_42) or (k141_41_97 and k141_51_7 and k141_74_23) or (k141_41_96 and k141_41_97 and k141_41_98 and k141_41_99)

147. Salmochelin S4 transport via ABC system periplasm (SALCHS4abcpp)
   ATP [cytosol] + H2O [cytosol] + Salmochelin-S4 [cytosol] → ADP [cytosol] + H+ [cytosol] + Phosphate [cytosol] + Salmochelin-S4 [periplasm]
   Genes: k141_74_41

148. Shikimate transport in via proton symport (periplasm) (SKMt2pp)
   H+ [periplasm] + Shikimate [periplasm] → H+ [cytosol] + Shikimate [cytosol]
   Genes: k141_46_176

149. Sulfite transport via ABC system (periplasm) (SO3abcpp)
   ATP [cytosol] + H2O [cytosol] + Sulfite [periplasm] → ADP [cytosol] + H+ [cytosol] + Phosphate [cytosol] + Sulfite [cytosol]
   Genes: k141_87_9

150. Sucrose transport via PEP:Pyr  (periplasm) (SUCptspp)
   Phosphoenolpyruvate [cytosol] + Sucrose [periplasm] → Pyruvate [cytosol] + Sucrose 6-phosphate [cytosol]
   Genes: k141_46_70 or k141_77_103

151. Trinitrotoluene transport via diffusion  periplasm to cytosol  irreversible (TNTtpp)
   2 4 6 Trinitrotoluene [periplasm] → 2 4 6 Trinitrotoluene [cytosol]

152. Trehalose transport via PEP:Pyr PTS (periplasm) (TREptspp), EC 2.7.1.69
   Phosphoenolpyruvate [cytosol] + Trehalose [periplasm] → Pyruvate [cytosol] + Alpha,alpha'-Trehalose 6-phosphate [cytosol]
   Genes: k141_46_70

153. L-tyrosine reversible transport via proton symport (periplasm) (TYRt2rpp)
   H+ [periplasm] + L-Tyrosine [periplasm] → H+ [cytosol] + L-Tyrosine [cytosol]
   Genes: k141_74_61

154. UHBZ1t LPAREN pp RPAREN (UHBZ1t_pp)
   4-Hydroxybenzoate [periplasm] + H+ [periplasm] → 4-Hydroxybenzoate [cytosol] + H+ [cytosol]
   Genes: k141_66_103

155. Uric acid transporter (URATEtpp)
   H+ [periplasm] + Urate [periplasm] → H+ [cytosol] + Urate [cytosol]
   Genes: k141_57_43

156. Uracil transport in via proton symport (periplasm) (URAt2pp)
   H+ [periplasm] + Uracil [periplasm] → H+ [cytosol] + Uracil [cytosol]
   Genes: k141_57_22 or k141_57_43

157. Urea transport via facilitate diffusion (periplasm) (UREAtpp)
   Urea [periplasm] ⇌ Urea [cytosol]
   Genes: k141_46_69

158. Xanthine transport in via proton symport (periplasm) (XANt2pp)
   H+ [periplasm] + Xanthine [periplasm] → H+ [cytosol] + Xanthine [cytosol]
   Genes: k141_57_22 or k141_57_43

159. D-xylose transport via ABC system (periplasm) (XYLabcpp)
   ATP [cytosol] + H2O [cytosol] + D-Xylose [periplasm] → ADP [cytosol] + H+ [cytosol] + Phosphate [cytosol] + D-Xylose [cytosol]
   Genes: (k141_77_41 and k141_77_42) or (k141_77_41 and k141_77_42 and k141_77_43)

160. D-xylose transport in via proton symport (periplasm) (XYLt2pp)
   H+ [periplasm] + D-Xylose [periplasm] → H+ [cytosol] + D-Xylose [cytosol]
   Genes: k141_77_104

161. Autoinducer-2 ABC transporter (AI2abcpp)
   ATP [cytosol] + H2O [cytosol] + (2R,4S)-2-methyl-2,3,3,4-tetrahydroxytetrahydrofuran [periplasm] → ADP [cytosol] + H+ [cytosol] + (2R,4S)-2-methyl-2,3,3,4-tetrahydroxytetrahydrofuran [cytosol] + Phosphate [cytosol]
   Genes: k141_41_96 and k141_73_36

162. Quorum signal AI-2 exporter (AI2tpp)
   (2R,4S)-2-methyl-2,3,3,4-tetrahydroxytetrahydrofuran [cytosol] → (2R,4S)-2-methyl-2,3,3,4-tetrahydroxytetrahydrofuran [periplasm]

163. Arsenate reversible transport via symport (periplasm) (ASO4rt2rpp)
   Arsenate [periplasm] + H+ [periplasm] → Arsenate [cytosol] + H+ [cytosol]
   Genes: k141_57_28

164. Arsenate transporter via sodium antiport (periplasm) (ASO4t4pp)
   Arsenate [cytosol] + Sodium [periplasm] → Arsenate [periplasm] + Sodium [cytosol]
   Genes: k141_9_1

165. Choline transport via ABC system (periplasm) (CHLabcpp)
   ATP [cytosol] + Choline [periplasm] + H2O [cytosol] → ADP [cytosol] + Choline [cytosol] + H+ [cytosol] + Phosphate [cytosol]
   Genes: k141_73_32

166. Choline transport via proton antiport (periplasm) (CHLt3pp)
   Choline [cytosol] + H+ [periplasm] → Choline [periplasm] + H+ [cytosol]

167. D-carnitine transport via ABC system (periplasm) (CRNDabcpp)
   ATP [cytosol] + D-Carnitine [periplasm] + H2O [cytosol] → ADP [cytosol] + D-Carnitine [cytosol] + H+ [cytosol] + Phosphate [cytosol]
   Genes: k141_67_8

168. L-carnitine/D-carnitine antiporter (periplasm) (CRNt8pp)
   D-Carnitine [cytosol] + L-Carnitine [periplasm] → D-Carnitine [periplasm] + L-Carnitine [cytosol]

169. D-carnitine outward transport (H+ antiport) (CRNDt2rpp)
   D-Carnitine [periplasm] + H+ [periplasm] → D-Carnitine [cytosol] + H+ [cytosol]
   Genes: k141_41_118

170. Chromate transport via ABC system (periplasm) (CRO4abcpp)
   ATP [cytosol] + Chromate [periplasm] + H2O [cytosol] → ADP [cytosol] + Chromate [cytosol] + H+ [cytosol] + Phosphate [cytosol]
   Genes: k141_87_9

171. Chromate transport out via proton antiport (cytoplasm to periplasm) (CRO4t3pp)
   Chromate [cytosol] + H+ [periplasm] → Chromate [periplasm] + H+ [cytosol]

172. L-cysteine export via ABC system (cytoplasm to periplasm) (CYSabc2pp), EC 3.6.3.21
   ATP [cytosol] + L-Cysteine [cytosol] + H2O [cytosol] → ADP [cytosol] + L-Cysteine [periplasm] + H+ [cytosol] + Phosphate [cytosol]
   Genes: k141_51_13 or (k141_44_17 and k141_51_13) or (k141_51_13 and k141_74_40)

173. L-cysteine uptake via ABC system (periplasm) (CYSabcpp), EC 3.6.3.21
   ATP [cytosol] + L-Cysteine [periplasm] + H2O [cytosol] → ADP [cytosol] + L-Cysteine [cytosol] + H+ [cytosol] + Phosphate [cytosol]
   Genes: (k141_41_54 and k141_41_55 and k141_41_57) or (k141_41_54 and k141_41_55 and k141_47_33)

174. D-arabinose transport via ABC system (periplasm) (DARBabcpp)
   D Arabinose [periplasm] + ATP [cytosol] + H2O [cytosol] → ADP [cytosol] + D Arabinose [cytosol] + H+ [cytosol] + Phosphate [cytosol]
   Genes: k141_77_42 or k141_77_45

175. D-arabinose transport via proton antiport (periplasm) (DARBt3ipp)
   D Arabinose [cytosol] + H+ [periplasm] → D Arabinose [periplasm] + H+ [cytosol]

176. D-arabinose transport via proton symport (periplasm) (DARBt2rpp)
   D Arabinose [periplasm] + H+ [periplasm] → D Arabinose [cytosol] + H+ [cytosol]
   Genes: k141_77_104

177. Glycine betaine transport via ABC system (periplasm) (GLYBabcpp)
   ATP [cytosol] + Glycine betaine [periplasm] + H2O [cytosol] → ADP [cytosol] + Glycine betaine [cytosol] + H+ [cytosol] + Phosphate [cytosol]
   Genes: k141_73_32

178. Glycine betaine transport via proton antiport (periplasm) (GLYBt3pp)
   Glycine betaine [cytosol] + H+ [periplasm] → Glycine betaine [periplasm] + H+ [cytosol]

179. Glycine betaine transport via proton symport (periplasm) (GLYBt2pp)
   Glycine betaine [periplasm] + H+ [periplasm] → Glycine betaine [cytosol] + H+ [cytosol]
   Genes: k141_41_118

180. Glycine transport in via proton symport (periplasm) (GLYt2pp)
   Glycine [periplasm] + H+ [periplasm] → Glycine [cytosol] + H+ [cytosol]
   Genes: k141_74_61

181. Glycine transport via facillitated diffusion (GLYtpp)
   Glycine [cytosol] ⇌ Glycine [periplasm]
   Genes: k141_46_69

182. Glutathione export via ABC system (cytoplasm to periplasm) (GTHRDabc2pp)
   ATP [cytosol] + Reduced glutathione [cytosol] + H2O [cytosol] → ADP [cytosol] + Reduced glutathione [periplasm] + H+ [cytosol] + Phosphate [cytosol]
   Genes: k141_51_13 or k141_74_40 or (k141_44_17 and k141_51_13) or (k141_51_13 and k141_74_40)

183. Reduced glutathione via ABC system (periplasm) (GTHRDabcpp)
   ATP [cytosol] + Reduced glutathione [periplasm] + H2O [cytosol] → ADP [cytosol] + Reduced glutathione [cytosol] + H+ [cytosol] + Phosphate [cytosol]
   Genes: (k141_66_133 and k141_66_94 and k141_66_95) or (k141_66_133 and k141_66_94 and k141_66_95 and k141_66_96)

184. H+/K+ gastric/non-gastric P-ATPase and ABC ATPase (periplasm) (HKtpp), EC 3.6.3.10, 3.6.3.12
   ATP [cytosol] + H2O [cytosol] + Potassium [periplasm] → ADP [cytosol] + H+ [periplasm] + Potassium [cytosol] + Phosphate [cytosol]
   Genes: k141_78_18 and k141_78_19 and k141_78_20

185. Ammonium transport out via K+ antiport (periplasm) (NH4t4pp)
   Potassium [cytosol] + Ammonium [periplasm] → Potassium [periplasm] + Ammonium [cytosol]
   Genes: k141_46_94

186. L-isoleucine transport via ABC system (periplasm) (ILEabcpp)
   ATP [cytosol] + H2O [cytosol] + L-Isoleucine [periplasm] → ADP [cytosol] + H+ [cytosol] + L-Isoleucine [cytosol] + Phosphate [cytosol]
   Genes: (k141_41_109 and k141_41_111 and k141_41_56) or (k141_77_11 and k141_77_12 and k141_77_13 and k141_77_14)

187. L-isoleucine transport out via proton antiport (periplasm) (ILEt3pp)
   H+ [periplasm] + L-Isoleucine [cytosol] → H+ [cytosol] + L-Isoleucine [periplasm]
   Genes: k141_77_175

188. L-isoleucine reversible transport via proton symport (periplasm) (ILEt2rpp)
   H+ [periplasm] + L-Isoleucine [periplasm] → H+ [cytosol] + L-Isoleucine [cytosol]
   Genes: k141_13_49

189. Lactose transport via proton aniport (periplasm) (LCTSt3ipp)
   H+ [periplasm] + Lactose [cytosol] → H+ [cytosol] + Lactose [periplasm]

190. Lactose transport via proton symport (periplasm) (LCTStpp)
   H+ [periplasm] + Lactose [periplasm] → H+ [cytosol] + Lactose [cytosol]
   Genes: k141_41_26

191. L-leucine transport via ABC system (periplasm) (LEUabcpp)
   ATP [cytosol] + H2O [cytosol] + L-Leucine [periplasm] → ADP [cytosol] + H+ [cytosol] + L-Leucine [cytosol] + Phosphate [cytosol]
   Genes: (k141_41_109 and k141_41_111 and k141_41_56) or (k141_77_11 and k141_77_12 and k141_77_13 and k141_77_14)

192. L-leucine transport out via proton antiport (periplasm) (LEUt3pp)
   H+ [periplasm] + L-Leucine [cytosol] → H+ [cytosol] + L-Leucine [periplasm]
   Genes: k141_77_175

193. L-leucine reversible transport via proton symport (periplasm) (LEUt2rpp)
   H+ [periplasm] + L-Leucine [periplasm] → H+ [cytosol] + L-Leucine [cytosol]
   Genes: k141_13_49

194. L-methionine transport via ABC system (periplasm) (METabcpp)
   ATP [cytosol] + H2O [cytosol] + L-Methionine [periplasm] → ADP [cytosol] + H+ [cytosol] + L-Methionine [cytosol] + Phosphate [cytosol]
   Genes: (k141_1_16 and k141_1_17) or (k141_1_17 and k141_1_18) or (k141_41_109 and k141_41_111 and k141_41_56)

195. L-methionine tranport out via proton antiport (periplasm) (METt3pp)
   H+ [periplasm] + L-Methionine [cytosol] → H+ [cytosol] + L-Methionine [periplasm]
   Genes: k141_77_175

196. Manganese transport in via permease (no H+) (MN2tipp)
   Manganese [cytosol] → Manganese [periplasm]
   Genes: k141_46_48

197. Manganese (Mn+2) transport in via proton symport (periplasm) (MNt2pp)
   H+ [periplasm] + Manganese [periplasm] → H+ [cytosol] + Manganese [cytosol]
   Genes: k141_29_80 or k141_51_2

198. Spermidine transport via ABC system (periplasm) (SPMDabcpp), EC 3.6.3.31
   ATP [cytosol] + H2O [cytosol] + Spermidine [periplasm] → ADP [cytosol] + H+ [cytosol] + Phosphate [cytosol] + Spermidine [cytosol]
   Genes: k141_87_9 or k141_8_6 or (k141_74_30 and k141_87_9)

199. Spermidine transport out via proton antiport (periplasm) (SPMDt3pp)
   H+ [periplasm] + Spermidine [cytosol] → H+ [cytosol] + Spermidine [periplasm]

200. L-threonine transport via ABC system (periplasm) (THRabcpp)
   ATP [cytosol] + H2O [cytosol] + L-Threonine [periplasm] → ADP [cytosol] + H+ [cytosol] + Phosphate [cytosol] + L-Threonine [cytosol]
   Genes: k141_77_11 and k141_77_12 and k141_77_13 and k141_77_14

201. L-threonine efflux transport via proton antiport (periplasm) (THRt2pp)
   H+ [periplasm] + L-Threonine [cytosol] → H+ [cytosol] + L-Threonine [periplasm]
   Genes: k141_77_171

202. L-valine transport via ABC system (periplasm) (VALabcpp)
   ATP [cytosol] + H2O [cytosol] + L-Valine [periplasm] → ADP [cytosol] + H+ [cytosol] + Phosphate [cytosol] + L-Valine [cytosol]
   Genes: (k141_41_109 and k141_41_111 and k141_41_56) or (k141_77_11 and k141_77_12 and k141_77_13 and k141_77_14)

203. L-valine transport out via proton antiport (periplasm) (VALt3pp)
   H+ [periplasm] + L-Valine [cytosol] → H+ [cytosol] + L-Valine [periplasm]
   Genes: k141_77_175

204. L-valine reversible transport via proton symport (periplasm) (VALt2rpp)
   H+ [periplasm] + L-Valine [periplasm] → H+ [cytosol] + L-Valine [cytosol]
   Genes: k141_13_49